A KEGG organism pathway
Organism: Methylophilus sp. DW102 (Prokaryotes > Bacteria > Betaproteobacteria > Methylophilus)
Genes are placed on KEGG's reference pathway by orthology. The organism may not use every step.
Only part of this genome's gene assignments is listed here.

Reactions
  L-Glutamate => L-Glutamyl 5-phosphate. ATP + L-Glutamate <=> ADP + L-Glutamyl 5-phosphate (R00239, EC 2.7.2.11). Catalysed by glutamate 5-kinase: proB (MTDW_22200).
  L-Glutamyl 5-phosphate => L-Glutamate 5-semialdehyde. L-Glutamate 5-semialdehyde + Orthophosphate + NADP+ <=> L-Glutamyl 5-phosphate + NADPH + H+ (R03313, EC 1.2.1.41). Catalysed by glutamate-5-semialdehyde dehydrogenase: MTDW_09000.

The pathway described above: Carbapenem biosynthesis - Methylophilus sp. DW102
KEGG pathway medz00332
Class: Metabolism > Biosynthesis of other secondary metabolites

Carbapenems are broad-spectrum beta-lactam antibiotics, which are often considered as the antibiotics of last resort. A naturally occurring carbapenem, thienamycin, was first discovered in Streptomyces cattleya. This diagram shows how a simple carbapenem, carbapenem-3-carboxylate, is synthesized from malonyl-CoA and pyrroline-5-carboxylate. For structurally complex carbapenems, such as thienamycin, olivanic acid, epi-thienamycin and carbapenems of the OA-6129 group, uncertainty remains about the mechanism and timing for the inversion of the C-5 carbapenam bridgehead, the desaturation of the C-2/C-3 bond and the attachment of the C-2 and C-6 side chains.
